# Sulfur cycle - Alcanivorax sp. ALC70
KEGG pathway alca01320
Organism: Alcanivorax sp. ALC70 (Prokaryotes > Bacteria > other Gammaproteobacteria > Alcanivorax)
Projected from a reference pathway through KEGG orthologs, so not all of it need apply to this organism.
Class: Pathway map

Sulfur is one of the six most common chemical elements CHNOPS that constitute living organisms. This map shows a biogeochemical cycle of sulfur compounds and how different microorganisms are responsible for chemical transformations under different environments including atmospheric, hydrospheric and lithospheric environments. Details of chemical reactions and responsible enzymes are shown in map00920 for Sulfur metabolism. Here chemical transformations are represented by KEGG modules, including sulfur reduction from elemental sulfur to hydrogen sulfide by sulfur-reducing bacteria and archaea, sulfide oxidation from hydrogen sulfide to elemental sulfur by sulfur-oxidizing phototrophs, sulfur oxidataion from thiosulfate to sulfate by sulfur-oxidizing chemotrophs, dissimilatory sulfate reduction by sulfate-reducing bacteria and archaea, and assimilatory sulfate reduction by both prokaryotes and eukaryotes excluding animals.

## Assimilatory sulfate reduction, sulfate => H2S (module M00176, partly present)
(1) Sulfate => Adenylyl sulfate. ATP + Sulfate <=> Diphosphate + Adenylyl sulfate (R00529, EC 2.7.7.4). Catalysed by sulfate adenylyltransferase: sat (ASALC70_01200).
(2) Adenylyl sulfate => 3'-Phosphoadenylyl sulfate. ATP + Adenylyl sulfate <=> ADP + 3'-Phosphoadenylyl sulfate (R00509, EC 2.7.1.25). Catalysed by adenylylsulfate kinase: cysC (ASALC70_04054).
(3) 3'-Phosphoadenylyl sulfate => Sulfite. Thioredoxin + 3'-Phosphoadenylyl sulfate <=> Thioredoxin disulfide + Sulfite + Adenosine 3',5'-bisphosphate (R02021, EC 1.8.4.8). Catalysed by phosphoadenosine phosphosulfate reductase: cysH (ASALC70_03756).
(4) Sulfite => Hydrogen sulfide. Hydrogen sulfide + 3 NADP+ + 3 H2O <=> Sulfite + 3 NADPH + 3 H+ (R00858, EC 1.8.1.2). Catalysed by sulfite reductase (NADPH) hemoprotein beta-component: sir_2 (ASALC70_00186), cysI (ASALC70_03191).

## Further reactions
Thiosulfate => Tetrathionate. 2 Thiosulfate + 2 Ferricytochrome c <=> Tetrathionate + 2 Ferrocytochrome c (R00029, EC 1.8.2.2). Catalysed by thiosulfate dehydrogenase: tsdA (ASALC70_03458).
Thiosulfate => Sulfate. Thiosulfate + 5 H2O + 8 Ferricytochrome c <=> 2 Sulfate + 8 Ferrocytochrome c + 10 H+ (R10151). Catalysed by sulfur-oxidizing protein SoxY: ASALC70_03951.
